Vitamin B6 metabolism in Coprobacillus cateniformis (metagenomic species pangenome msp_0132)
Subsystem of Gut microbiome atlas model msp_0132, a genome-scale metabolic model of Coprobacillus cateniformis (metagenomic species pangenome msp_0132). It holds 6 reactions.
The model file names no subsystems; reactions are grouped by the subsystem or pathway that their identifiers have in BiGG, VMH, KEGG or MetaCyc, so a group may be only a fragment of its pathway.

- ATP + Pyridoxal => ADP + Pyridoxal phosphate in the cytosol. ATP:pyridoxal 5'-phosphotransferase (EC 2.7.1.35), no gene assigned.
- NADPH + H+ + Pyridoxal => NADP + Pyridoxol in the cytosol. Pyridoxine:NADP+ 4-oxidoreductase (EC 1.1.1.65), no gene assigned.
- ATP + Pyridoxol => ADP + Pyridoxine phosphate in the cytosol. ATP:pyridoxal 5'-phosphotransferase (EC 2.7.1.35), no gene assigned.
- ATP + PM => ADP + Pyridoxamine phosphate in the cytosol. ATP:pyridoxal 5'-phosphotransferase (EC 2.7.1.35), no gene assigned.
- 2-Oxoglutarate + 4-(Phosphonooxy)-threonine <=> L-Glutamate + 2-Oxo-3-hydroxy-4-phosphobutanoate in the cytosol. O-Phospho-4-hydroxy-L-threonine:2-oxoglutarate aminotransferase (EC 2.6.1.52), no gene assigned.
- H2O + 4-(Phosphonooxy)-threonine => Phosphate + H+ + 4-Hydroxy-L-threonine in the cytosol. O-Phospho-4-hydroxy-L-threonine phospho-lyase (adding water) (EC 4.2.3.1), no gene assigned.